MAG4 (Sahak212/metabolic_models): PWY-8148
Organism: an organism or community that the file does not name
6 reactions and 1 gene.

reaction | equation | compartment | EC | gene rule | PMID
rxn00077_c0: ATP:NAD+ 2'-phosphotransferase | ATP + NAD => H+ + ADP + NADP | cytosol | 2.7.1.23 | contig_2_495001_495846 | -
rxn10056_c0: NAD kinase (GTP) | NAD + GTP => H+ + NADP + GDP | cytosol | 2.7.1.23 | contig_2_495001_495846 | -
rxn10057_c0: NAD kinase (dATP) | NAD + dATP => H+ + NADP + dADP | cytosol | 2.7.1.23 | contig_2_495001_495846 | -
rxn10058_c0: NAD kinase (dGTP) | NAD + dGTP => H+ + NADP + dGDP | cytosol | 2.7.1.23 | contig_2_495001_495846 | -
rxn10059_c0: NAD kinase (dCTP) | NAD + dCTP => H+ + NADP + dCDP | cytosol | 2.7.1.23 | contig_2_495001_495846 | -
rxn10060_c0: NAD kinase (dTTP) | NAD + TTP => H+ + NADP + dTDP | cytosol | 2.7.1.23 | contig_2_495001_495846 | -